One subsystem of Ruminococcus_sp_5_1_39BFAA (ChildrenGutMicrobialGEMs), a genome-scale metabolic model of Ruminococcus sp. 5: 12 reactions.

reaction | equation | compartment | EC | gene rule | PMID
L-Aspartic acid:oxygen oxidoreductase (deaminating) | H2O + L-Aspartate + O2 -> Oxaloacetate + NH3 + H2O2 | cytosol | 1.4.3.16 | - | -
L-Aspartate:2-oxoglutarate aminotransferase | L-Aspartate + 2-Oxoglutarate <-> Oxaloacetate + L-Glutamate | cytosol | 2.6.1.1 | - | -
L-Glutamate:ammonia ligase (ADP-forming) | ATP + L-Glutamate + NH3 -> H+ + ADP + Phosphate + L-Glutamine | cytosol | 6.3.1.2 | - | -
L-Glutamine:D-fructose-6-phosphate aminotransferase (hexose | D-fructose-6-phosphate + L-Glutamine <-> L-Glutamate + D-Glucosamine phosphate | cytosol | 2.6.1.16 | - | -
L-Glutamate:NADP+ oxidoreductase (transaminating) | NADP + 2 L-Glutamate <-> H+ + NADPH + L-Glutamine + 2-Oxoglutarate | cytosol | 1.4.1.13 | - | -
L-Glutamate:NADP+ oxidoreductase (deaminating) | H2O + NADP + L-Glutamate <-> H+ + NADPH + NH3 + 2-Oxoglutarate | cytosol | 1.4.1.3 | - | -
L-aspartate:L-glutamine amido-ligase (AMP-forming) | ATP + H2O + L-Aspartate + L-Glutamine -> PPi + L-Glutamate + AMP + L-Asparagine | cytosol | 6.3.5.4 | - | -
L-Citrulline:L-aspartate ligase (AMP-forming) | ATP + L-Aspartate + Citrulline <-> PPi + L-Argininosuccinate + AMP | cytosol | 6.3.4.5 | - | -
N-(L-Argininosuccinate) arginie-lyase | L-Argininosuccinate <-> Fumarate + L-Arginine | cytosol | 4.3.2.1 | - | -
L-Aspartate ammonia-lyase | L-Aspartate <-> Fumarate + NH3 | cytosol | 3.5.1.38 | - | -
L-Aspartate:ammonia ligase (AMP-forming) | ATP + L-Aspartate + NH3 -> PPi + AMP + L-Asparagine | cytosol | 6.3.1.1 | - | -
L-Alanine:NAD+ oxidoreductase (deaminating) | H+ + NADH + Pyruvate + NH3 -> H2O + L-Alanine + NAD | cytosol | 1.4.1.1 | unknown gene | -

Subsystem: Alanine, aspartate and glutamate metabolism